Pseudomonas_SEED_model (Waschina/gapseqEval): Anthocyanin biosynthesis
Organism: an organism or community that the file does not name
6 reactions and 1 gene.
The model file names no subsystems; reactions are grouped by the subsystem or pathway that their identifiers have in BiGG, VMH, KEGG or MetaCyc, so a group may be only a fragment of its pathway.

1. hydroxycinnamoyl CoA anthocyanidin 3 5 diglucoside 5 O glucoside 6 O hydroxycinnamoyltransferase, EC 2.3.1.153
   4-Coumaroyl-CoA + Pelargonin ⇌ CoA + Pelargonidin 3-O-beta-D-glucoside 5-O-(6-coumaroyl-beta-D-glucoside)  (cytosol_0)
   Genes: 6666666.524384.peg.5843

2. hydroxycinnamoyl CoA anthocyanidin 3 5 diglucoside 5 O glucoside 6 O hydroxycinnamoyltransferase, EC 2.3.1.153
   Caffeoyl-CoA + Cyanin ⇌ CoA + Cyanidin 3-glucoside 5-caffeoylglucoside  (cytosol_0)
   Genes: 6666666.524384.peg.5843

3. hydroxycinnamoyl CoA anthocyanidin 3 5 diglucoside 5 O glucoside 6 O hydroxycinnamoyltransferase, EC 2.3.1.153
   Caffeoyl-CoA + Delphin ⇌ CoA + Delphinidin 3-glucoside 5-caffoyl-glucoside  (cytosol_0)
   Genes: 6666666.524384.peg.5843

4. hydroxycinnamoyl CoA anthocyanidin 3 5 diglucoside 5 O glucoside 6 O hydroxycinnamoyltransferase, EC 2.3.1.153
   4-Coumaroyl-CoA + Delphin ⇌ CoA + Delphinidin 3-O-beta-D-glucoside 5-O-(6-coumaroyl-beta-D-glucoside)  (cytosol_0)
   Genes: 6666666.524384.peg.5843

5. hydroxycinnamoyl CoA anthocyanidin 3 5 diglucoside 5 O glucoside 6 O hydroxycinnamoyltransferase, EC 2.3.1.153
   Caffeoyl-CoA + Pelargonin ⇌ CoA + Pelargonidin 3-glucoside 5-caffeoylglucoside  (cytosol_0)
   Genes: 6666666.524384.peg.5843

6. hydroxycinnamoyl CoA anthocyanidin 3 5 diglucoside 5 O glucoside 6 O hydroxycinnamoyltransferase, EC 2.3.1.153
   4-Coumaroyl-CoA + Cyanin ⇌ CoA + Cyanidin 3-O-beta-D-glucoside 5-O-(6-coumaroyl-beta-D-glucoside)  (cytosol_0)
   Genes: 6666666.524384.peg.5843